Purine catabolism in Bacteroides sp. 1_1_14
Subsystem of AGORA 1.03 Bacteroides sp. 1_1_14, a genome-scale metabolic model of Bacteroides sp. 1_1_14. It holds 12 reactions and 9 genes.

- 5-amino-1-(5-phospho-D-ribosyl)imidazole-4-carboxylate + proton → 5-amino-1-(5-phospho-D-ribosyl)imidazole + carbon dioxide in the cytosol. 5aizc decarboxylase, encoded by 469585.3.peg.4750.
- Adenosine + Water → Adenine + D-ribose in the cytosol. adenosine hydrolase (EC 3.2.2.1, 3.2.2.7, 3.2.2.8), encoded by 469585.3.peg.2732.
- 2-deoxyadenosine + hydrogenphosphate ⇌ 2-Deoxy-D-ribose 1-phosphate + Adenine in the cytosol. Purine-Nucleoside Phosphorylase (Deoxyadenosine) (EC 2.4.2.1), encoded by 469585.3.peg.1265 or 469585.3.peg.1599.
- Deoxyguanosine + hydrogenphosphate ⇌ 2-Deoxy-D-ribose 1-phosphate + Guanine in the cytosol. Purine-Nucleoside Phosphorylase (Deoxyguanosine) (EC 2.4.2.1, 2.4.2.4), encoded by 469585.3.peg.1265 or 469585.3.peg.1599.
- Deoxyinosine + hydrogenphosphate ⇌ 2-Deoxy-D-ribose 1-phosphate + Hypoxanthine in the cytosol. Purine-Nucleoside Phosphorylase (Deoxyinosine) (EC 2.4.2.1, 2.4.2.4), encoded by 469585.3.peg.1265 or 469585.3.peg.1599.
- Inosine + hydrogenphosphate ⇌ Hypoxanthine + alpha-D-Ribose 1-phosphate in the cytosol. Purine-Nucleoside Phosphorylase (Inosine) (EC 2.4.2.1, 2.4.2.15), encoded by 469585.3.peg.1265 or 469585.3.peg.1599.
- Guanosine + hydrogenphosphate ⇌ Guanine + alpha-D-Ribose 1-phosphate in the cytosol. Purine-Nucleoside Phosphorylase (Guanosine) (EC 2.4.2.1, 2.4.2.15), encoded by 469585.3.peg.1265 or 469585.3.peg.1599.
- 5-Hydroxy-2-oxo-4-ureido-2,5-dihydro-1H-imidazole-5-carboxylate + proton → (R)-Allantoin + carbon dioxide in the cytosol. R06605 (unclear reaction, KEGG), no gene assigned.
- 5-Hydroxy-2-oxo-4-ureido-2,5-dihydro-1H-imidazole-5-carboxylate + proton → Allantoin + carbon dioxide in the cytosol. 2-oxo-4-hydroxy-4-carboxy-5-ureidoimidazoline decarboxylase, no gene assigned.
- 5-Hydroxyisourate + Water ⇌ Allantoin + carbon dioxide in the cytosol. RE3352C, no gene assigned.
- Water + IMP → Inosine + hydrogenphosphate in the cytosol. 5-Nucleotidase (IMP) (EC 3.1.3.5, 3.1.3.99), encoded by 469585.3.peg.4513 or (469585.3.peg.4777 and 469585.3.peg.4778).
- 5-Phospho-alpha-D-ribose 1-diphosphate + Xanthine → Diphosphate + Xanthosine 5-phosphate in the cytosol. xanthine phosphoribosyltransferase (EC 2.4.2.22, 2.4.2.8), encoded by 469585.3.peg.1043 or 469585.3.peg.251.

Genes: 469585.3.peg.4750, 469585.3.peg.2732, 469585.3.peg.4513, 469585.3.peg.4777, 469585.3.peg.4778, 469585.3.peg.1265, 469585.3.peg.1599, 469585.3.peg.1043, 469585.3.peg.251